Vitamin B12 metabolism in Escherichia coli KTE161
Subsystem of AGORA2 Escherichia coli KTE161, a genome-scale metabolic model of Escherichia coli KTE161, version 2.01. It holds 21 reactions and 14 genes.

1. adenosylcobinamide amidohydrolase, EC 3.5.1.90
   adenosyl-cobyric acid + 1-Aminopropan-2-ol ⇌ Adenosyl cobinamide + H2O  (cytosol)
   Genes: WP_001300506.1
   MetaNetX MNXR81558

2. Adenosyl cobinamide kinase, EC 2.7.1.156
   Adenosyl cobinamide + ATP → Adenosyl cobinamide phosphate + ADP + H+  (cytosol)
   Genes: A31G_RS02975 or (A31G_RS13025 or WP_000951769.1)
   MetaNetX MNXR81559

3. Adenosyl cobinamide phosphate guanyltransferase, EC 2.7.1.156
   Adenosyl cobinamide phosphate + GTP + H+ → Adenosine-GDP-cobinamide + Diphosphate  (cytosol)
   Genes: 1182733.3.4319_35.peg
   MetaNetX MNXR356

4. Adenosylcobalamin 5-phosphate synthase, EC 3.1.3.73
   Adenosine-GDP-cobinamide + N1-(alpha-D-ribosyl)-5,6-dimethylbenzimidazole → Adenosylcobalamin + GMP + H+  (cytosol)
   Genes: 1182733.3.4318_37.peg
   MetaNetX MNXR81563

5. cob(I)alamin adenosyltransferase, EC 2.5.1.17
   ATP + Cob(I)alamin + H+ ⇌ Adenosylcobalamin + triphosphate(5-)  (cytosol)
   MetaNetX MNXR81874

6. Cobinamide adenyltransferase, EC 2.5.1.17
   ATP + Cobinamide + H+ ⇌ Adenosyl cobinamide + triphosphate(5-)  (cytosol)
   Genes: A31G_RS06460
   MetaNetX MNXR81868

7. Adenosyl cobinamide kinase (GTP), EC 2.7.1.156
   Adenosyl cobinamide + GTP → Adenosyl cobinamide phosphate + GDP + H+  (cytosol)
   Genes: A31G_RS02975 or (WP_000951769.1 or A31G_RS13025)
   MetaNetX MNXR85460

8. adenosylcobinamide-phosphate synthase, EC 6.3.1.10
   adenosyl-cobyric acid + 1-Aminopropan-2-ol + ATP → Adenosyl cobinamide + ADP + H+ + phosphate  (cytosol)
   Genes: 1182733.3.3379.peg
   MetaNetX MNXR81553

9. adenosylcobinamide-phosphate synthase, EC 6.3.1.10
   adenosyl-cobyric acid + D-1-Aminopropan-2-ol O-phosphate + ATP → Adenosyl cobinamide phosphate + ADP + H+ + phosphate  (cytosol)
   Genes: 1182733.3.3379.peg
   MetaNetX MNXR469

10. precorrin-4 C11-methyltransferase, EC 2.1.1.133
   S-Adenosyl-L-methionine + cobalt-precorrin 4 → S-Adenosyl-L-homocysteine + cobalt-precorrin 5 + H+  (cytosol)
   MetaNetX MNXR68568

11. S adenosyl L methionine precorrin 1 C methyltransferase
   S-Adenosyl-L-methionine + Precorrin 1 ⇌ S-Adenosyl-L-homocysteine + dihydrosirohydrochlorin  (cytosol)
   Genes: A31G_RS18845
   MetaNetX MNXR6043

12. S adenosyl L methionine uroporphyrinogen III C methyltransferase
   S-Adenosyl-L-methionine + Uroporphyrinogen III ⇌ S-Adenosyl-L-homocysteine + H+ + Precorrin 1  (cytosol)
   Genes: A31G_RS18845
   MetaNetX MNXR5475

13. sirohydrochlorin dehydrogenase (NAD), EC 1.3.1.76, 2.1.1.107
   dihydrosirohydrochlorin + NAD+ → H+ + NADH + sirohydrochlorin  (cytosol)
   Genes: 1182733.3.876_1.peg or 1182733.3.876_1.peg
   MetaNetX MNXR69898

14. sirohydrochlorin ferrochelatase, EC 2.1.1.107, 1.3.1.76, 4.99.1.4
   Fe2+ + sirohydrochlorin → 3 H+ + Siroheme  (cytosol)
   Genes: A31G_RS18845
   MetaNetX MNXR69900

15. precorrin-5 C1-methyltransferase, EC 2.1.1.-
   S-Adenosyl-L-methionine + cobalt-precorrin 5 + H2O → Acetaldehyde + S-Adenosyl-L-homocysteine + cobalt-precorrin 6 + H+  (cytosol)
   MetaNetX MNXR68569

16. Oxygen Independent coproporphyrinogen-III oxidase, EC 1.3.99.22
   2 S-Adenosyl-L-methionine + Coproporphyrinogen III → 2 CO2 + 2 5-Deoxyadenosine + 2 L-methionine + Protoporphyrinogen IX  (cytosol)
   Genes: A31G_RS16185
   MetaNetX MNXR1273

17. protoporphyrinogen oxidase (anaerobic), EC 1.3.3.4
   3 Fumarate + Protoporphyrinogen IX → Protoporphyrin + 3 Succinate  (cytosol)
   Genes: A31G_RS16245
   MetaNetX MNXR69778

18. cob(II)yrinic acid a,c-diamide reductase, EC 1.16.8.1
   2 Cob(II)yrinate a,c diamide + NADH → 2 Cob(I)yrinate a,c diamide + H+ + NAD+  (cytosol)
   MetaNetX MNXR71302

19. cob(I)yrinic acid a,c-diamide adenosyltransferase, EC 2.5.1.17
   ATP + Cob(I)yrinate a,c diamide + H+ → Adenosyl cobyrinate diamide + triphosphate(5-)  (cytosol)
   Genes: 1182733.3.3583_31.peg
   MetaNetX MNXR82082

20. L threonine kinase, EC 2.7.1.177
   ATP + L-threonine → ADP + H+ + L-Threonine O-3-phosphate  (cytosol)
   MetaNetX MNXR27465

21. alpha-ribazole 5-phosphate phosphatase, EC 3.1.3.-
   N1-(5-Phospho-alpha-D-ribosyl)-5,6-dimethylbenzimidazole + H2O → phosphate + N1-(alpha-D-ribosyl)-5,6-dimethylbenzimidazole  (cytosol)
   Genes: A31G_RS09795
   MetaNetX MNXR4671

Genes: 1182733.3.4319_35.peg, WP_001300506.1, 1182733.3.3379.peg, A31G_RS02975, A31G_RS13025, WP_000951769.1, 1182733.3.4318_37.peg, A31G_RS06460, A31G_RS16185, 1182733.3.3583_31.peg, A31G_RS18845, A31G_RS16245, A31G_RS09795, 1182733.3.876_1.peg